Aminosugar metabolism in Clostridium difficile NAP08
Subsystem of AGORA 1.03 Clostridium difficile NAP08, a genome-scale metabolic model of Clostridium difficile NAP08. It holds 11 reactions and 12 genes.

1. N-Acetylneuraminate lyase (ACNML), EC 4.1.3.3
   N-acetylneuraminate → N-acetyl-D-mannosamine + pyruvate  (cytosol)
   Genes: 525259.3.peg.1091

2. N-Acetyl-D-Mannosamine Kinase (AMANK), EC 2.7.1.60
   N-acetyl-D-mannosamine + ATP → N-acetyl-D-mannosamine 6-phosphate(2-) + ADP + proton  (cytosol)
   Genes: 525259.3.peg.1095

3. N-acetylmannosamine 6-phosphate epimerase (AMANAPEr), EC 5.1.3.9
   N-acetyl-D-mannosamine 6-phosphate(2-) ⇌ N-acetyl-D-glucosamine 6-phosphate(2-)  (cytosol)
   Genes: 525259.3.peg.1090

4. N-Acetylglucosamine-6-Phosphate Deacetylase (AGDC), EC 3.5.1.25
   N-acetyl-D-glucosamine 6-phosphate(2-) + Water → acetate + D-Glucosamine 6-phosphate  (cytosol)
   Genes: 525259.3.peg.1964 or 525259.3.peg.3486

5. Glucosamine-6-Phosphate Deaminase (G6PDA), EC 3.5.99.6
   D-Glucosamine 6-phosphate + Water → D-Fructose 6-phosphate + Ammonium  (cytosol)
   Genes: 525259.3.peg.1965

6. Glutamine-Fructose-6-Phosphate Transaminase (GF6PTA), EC 2.6.1.16
   D-Fructose 6-phosphate + L-glutamine → D-Glucosamine 6-phosphate + L-glutamate(1-)  (cytosol)
   Genes: 525259.3.peg.1514 or 525259.3.peg.3189

7. UDP-N-acetyl-D-glucosamine 2-epimerase (Hydrolysis) (UAG2EMA), EC 3.2.1.183, 5.1.3.14, 5.1.3.7
   Water + UDP-N-acetyl-alpha-D-glucosamine(2-) ⇌ N-acetyl-D-mannosamine + proton + UDP  (cytosol)
   Genes: 525259.3.peg.1989

8. UDP-N-Acetylglucosamine Diphosphorylase (UAGDP), EC 2.7.7.23
   N-Acetyl-D-glucosamine 1-phosphate + proton + UTP → Diphosphate + UDP-N-acetyl-alpha-D-glucosamine(2-)  (cytosol)
   Genes: 525259.3.peg.3550

9. UDP-N-acetylglucosamine 2-epimerase (UAG2E), EC 5.1.3.14
   UDP-N-acetyl-alpha-D-glucosamine(2-) ⇌ UDP-N-acetyl-D-mannosamine  (cytosol)
   Genes: 525259.3.peg.1989

10. UDP-N-Acetylglucosamine 4-Epimerase (UAG4E), EC 5.1.3.2, 5.1.3.7
   UDP-N-acetyl-alpha-D-glucosamine(2-) ⇌ UDP-N-acetyl-D-galactosamine(2-)  (cytosol)
   Genes: 525259.3.peg.3585

11. UDP-N-acetylglucosamine 1-carboxyvinyltransferase (EC 2.5.1.7) (UAGCVT_r)
   Phosphoenolpyruvate + UDP-N-acetyl-alpha-D-glucosamine(2-) ⇌ hydrogenphosphate + UDP-N-acetyl-3-O-(1-carboxyvinyl)-D-glucosamine  (cytosol)
   Genes: 525259.3.peg.3192

Genes: 525259.3.peg.1091, 525259.3.peg.1964, 525259.3.peg.3486, 525259.3.peg.1090, 525259.3.peg.1095, 525259.3.peg.1965, 525259.3.peg.1514, 525259.3.peg.3189, 525259.3.peg.1989, 525259.3.peg.3585, 525259.3.peg.3192, 525259.3.peg.3550